Path2Models BMID000000140300: Tryptophan metabolism
Organism: Streptococcus pneumoniae (strain 670-6B)
2 reactions and 1 gene.
The model assigns no subsystems; reactions are grouped by the KEGG pathway of their KEGG reaction, so a group may be only a fragment of its pathway. Arrows are two-way because the pipeline did not curate directions.

1. (S)-3-Hydroxybutanoyl-CoA hydro-lyase (MNXR1863_i), EC 4.2.1.-, 4.2.1.116, 4.2.1.17, 4.2.1.55
   H2O + crotonoyl-CoA(4-) <-> (S)-3-hydroxybutanoyl-CoA(4-)  (intracellular)
   Genes: MetaCyc_GHX7_489_MONOMER
   KEGG R03026

2. R04293 (MNXR4558_i)
   H2O + quinolinate(2-) <-> cis,cis-2-amino-3-(3-oxoprop-1-enyl)but-2-enedioate  (intracellular)
   KEGG R04293